Metabolic pathways - Flavobacterium nakdongense (part 2 of 3)
KEGG pathway fnd01100
Organism: Flavobacterium nakdongense (Prokaryotes > Bacteria > Bacteroidota > Flavobacterium)
Projected from a reference pathway through KEGG orthologs, so not all of it need apply to this organism.
Only part of this genome's gene assignments is listed here.

[NAD biosynthesis, tryptophan => quinolinate => NAD (module M00912, partly present)]
1) L-Tryptophan <=> L-Formylkynurenine. L-Tryptophan + Oxygen <=> L-Formylkynurenine (R00678, EC 1.13.11.11). Catalysed by tryptophan 2,3-dioxygenase: RF683_00290.
2) L-Formylkynurenine <=> L-Kynurenine. Reaction R01959.
3) L-Kynurenine <=> 3-Hydroxy-L-kynurenine. Reaction R01960.
4) 3-Hydroxy-L-kynurenine <=> 3-Hydroxyanthranilate. 3-Hydroxy-L-kynurenine + H2O <=> 3-Hydroxyanthranilate + L-Alanine (R02668, EC 3.7.1.3). Catalysed by kynureninase: kynU (RF683_08045).
5) 3-Hydroxyanthranilate <=> 2-Amino-3-carboxymuconate semialdehyde. Reaction R02665.
6) 2-Amino-3-carboxymuconate semialdehyde <=> Quinolinate. Quinolinate + H2O <=> 2-Amino-3-carboxymuconate semialdehyde (R04293). Non-enzymatic.
7) Quinolinate <=> Nicotinate D-ribonucleotide. Nicotinate D-ribonucleotide + Diphosphate + CO2 <=> Quinolinate + 5-Phospho-alpha-D-ribose 1-diphosphate (R03348, EC 2.4.2.19). Catalysed by nicotinate-nucleotide pyrophosphorylase (carboxylating): nadC (RF683_07215).
8) Nicotinate D-ribonucleotide <=> Deamino-NAD+. ATP + Nicotinate D-ribonucleotide <=> Diphosphate + Deamino-NAD+ (R03005, EC 2.7.7.18). Catalysed by nicotinate-nucleotide adenylyltransferase: nadD (RF683_06650).
9) Deamino-NAD+ <=> NAD+. ATP + Deamino-NAD+ + Ammonia <=> AMP + Diphosphate + NAD+ (R00189, EC 6.3.1.5). Catalysed by NAD+ synthase: nadE (RF683_01760).

[Deoxyribonucleotide biosynthesis, ADP/GDP/CDP/UDP => dATP/dGTP/dCTP/dUTP (module M00053, partly present)]
1) ADP <=> dADP. Reaction R02017.
2) dADP <=> dATP. ATP + dADP <=> ADP + dATP (R01137, EC 2.7.4.6). Catalysed by nucleoside-diphosphate kinase: RF683_03405.
3) New starting compound: GDP <=> dGDP. Reaction R02019.
4) dGDP <=> dGTP. ATP + dGDP <=> ADP + dGTP (R01857, EC 2.7.4.6). Catalysed by nucleoside-diphosphate kinase: RF683_03405.
5) New starting compound: CDP <=> dCDP. Reaction R02024.
6) dCDP <=> dCTP. ATP + dCDP <=> ADP + dCTP (R02326, EC 2.7.4.6). Catalysed by nucleoside-diphosphate kinase: RF683_03405.
7) New starting compound: UDP <=> dUDP. Reaction R02018.
8) dUDP <=> dUTP. ATP + dUDP <=> ADP + dUTP (R02331, EC 2.7.4.6). Catalysed by nucleoside-diphosphate kinase: RF683_03405.

[UDP-MurNAc biosynthesis, Fru-6P => UDP-MurNAc (module M00995, partly present)]
1) D-Fructose 6-phosphate <=> D-Glucosamine 6-phosphate. L-Glutamine + D-Fructose 6-phosphate <=> L-Glutamate + D-Glucosamine 6-phosphate (R00768, EC 2.6.1.16). Catalysed by glutamine---fructose-6-phosphate transaminase (isomerizing): glmS (RF683_01185).
2) D-Glucosamine 6-phosphate <=> alpha-D-Glucosamine 1-phosphate. Reaction R02060.
3) alpha-D-Glucosamine 1-phosphate <=> N-Acetyl-alpha-D-glucosamine 1-phosphate. Reaction R05332.
4) N-Acetyl-alpha-D-glucosamine 1-phosphate <=> UDP-N-acetyl-alpha-D-glucosamine. Reaction R00416.
5) UDP-N-acetyl-alpha-D-glucosamine <=> UDP-N-acetyl-3-(1-carboxyvinyl)-D-glucosamine. Phosphoenolpyruvate + UDP-N-acetyl-alpha-D-glucosamine <=> UDP-N-acetyl-3-(1-carboxyvinyl)-D-glucosamine + Orthophosphate (R00660, EC 2.5.1.7). Catalysed by UDP-N-acetylglucosamine 1-carboxyvinyltransferase: murA (RF683_05180).
6) UDP-N-acetyl-3-(1-carboxyvinyl)-D-glucosamine <=> UDP-N-acetylmuramate. UDP-N-acetylmuramate + NAD+ <=> UDP-N-acetyl-3-(1-carboxyvinyl)-D-glucosamine + NADH + H+ (R03191, EC 1.3.1.98). Catalysed by UDP-N-acetylmuramate dehydrogenase: murB (RF683_02645). Alternatively: UDP-N-acetylmuramate + NADP+ <=> UDP-N-acetyl-3-(1-carboxyvinyl)-D-glucosamine + NADPH + H+ (R03192, EC 1.3.1.98). Catalysed by UDP-N-acetylmuramate dehydrogenase: murB.

[Pyrimidine ribonucleotide biosynthesis, UMP => UDP/UTP,CDP/CTP (module M00052, partly present)]
1) UMP <=> UDP. ATP + UMP <=> ADP + UDP (R00158, EC 2.7.4.22). Catalysed by uridylate kinase: pyrH (RF683_00590).
2) UDP <=> UTP. ATP + UDP <=> ADP + UTP (R00156, EC 2.7.4.6). Catalysed by nucleoside-diphosphate kinase: RF683_03405.
3) UTP <=> CTP. Reaction R00571 or R00573.
4) CTP <=> CDP. ATP + CDP <=> ADP + CTP (R00570, EC 2.7.4.6). Catalysed by nucleoside-diphosphate kinase: RF683_03405.

[Pantothenate biosynthesis, valine/L-aspartate => pantothenate (module M00119, partly present)]
1) L-Valine <=> 3-Methyl-2-oxobutanoic acid. Reaction R01214 (RF683_04165), as in step 5 of module M00019.
2) 3-Methyl-2-oxobutanoic acid <=> 2-Dehydropantoate. 5,10-Methylenetetrahydrofolate + 3-Methyl-2-oxobutanoic acid + H2O <=> Tetrahydrofolate + 2-Dehydropantoate (R01226, EC 2.1.2.11). Catalysed by 3-methyl-2-oxobutanoate hydroxymethyltransferase: panB (RF683_03980).
3) 2-Dehydropantoate <=> (R)-Pantoate. Reaction R02472.
4) New starting compound: L-Aspartate <=> beta-Alanine. Reaction R00489.
5) (R)-Pantoate + beta-Alanine <=> Pantothenate. ATP + (R)-Pantoate + beta-Alanine <=> AMP + Diphosphate + Pantothenate (R02473, EC 6.3.2.1). Catalysed by pantoate--beta-alanine ligase: panC (RF683_01170).

[Methionine degradation (module M00035, partly present)]
1) L-Methionine <=> S-Adenosyl-L-methionine. Orthophosphate + Diphosphate + S-Adenosyl-L-methionine <=> ATP + L-Methionine + H2O (R00177, EC 2.5.1.6). Catalysed by S-adenosylmethionine synthetase: metK (RF683_08510).
2) S-Adenosyl-L-methionine <=> S-Adenosyl-L-homocysteine. Reaction R04858.
3) S-Adenosyl-L-homocysteine <=> L-Homocysteine. S-Adenosyl-L-homocysteine + H2O <=> Adenosine + L-Homocysteine (R00192, EC 3.13.2.1). Catalysed by adenosylhomocysteinase: ahcY (RF683_08760).
4) L-Serine + L-Homocysteine <=> L-Cystathionine. Reaction R01290.

[Propanoyl-CoA metabolism, propanoyl-CoA => succinyl-CoA (module M00741, partly present)]
1) Propanoyl-CoA <=> (S)-Methylmalonyl-CoA. Reaction R01859.
2) (S)-Methylmalonyl-CoA <=> (R)-Methylmalonyl-CoA. (R)-Methylmalonyl-CoA <=> (S)-Methylmalonyl-CoA (R02765, EC 5.1.99.1). Catalysed by methylmalonyl-CoA/ethylmalonyl-CoA epimerase: mce (RF683_00975).
3) (R)-Methylmalonyl-CoA <=> Succinyl-CoA (R00833, EC 5.4.99.2). Catalysed by methylmalonyl-CoA mutase: scpA (RF683_03350), RF683_03355.

[Further reactions]
- (S)-3-Hydroxyhexadecanoyl-CoA <=> 3-Oxopalmitoyl-CoA. (S)-3-Hydroxyhexadecanoyl-CoA + NAD+ <=> 3-Oxopalmitoyl-CoA + NADH + H+ (R04737, EC 1.1.1.35). Catalysed by 3-hydroxyacyl-CoA dehydrogenase: RF683_07060.
- 3-Oxopalmitoyl-CoA <=> Tetradecanoyl-CoA + Acetyl-CoA. Tetradecanoyl-CoA + Acetyl-CoA <=> CoA + 3-Oxopalmitoyl-CoA (R03991, EC 2.3.1.16). Catalysed by acetyl-CoA acyltransferase: RF683_07065.
- (S)-3-Hydroxytetradecanoyl-CoA <=> 3-Oxotetradecanoyl-CoA. (S)-3-Hydroxytetradecanoyl-CoA + NAD+ <=> 3-Oxotetradecanoyl-CoA + NADH (R04739, EC 1.1.1.35). Catalysed by 3-hydroxyacyl-CoA dehydrogenase: RF683_07060.
- 3-Oxotetradecanoyl-CoA <=> Lauroyl-CoA + Acetyl-CoA. Lauroyl-CoA + Acetyl-CoA <=> CoA + 3-Oxotetradecanoyl-CoA (R03858, EC 2.3.1.16). Catalysed by acetyl-CoA acyltransferase: RF683_07065.
- (S)-3-Hydroxydodecanoyl-CoA <=> 3-Oxododecanoyl-CoA. (S)-3-Hydroxydodecanoyl-CoA + NAD+ <=> 3-Oxododecanoyl-CoA + NADH + H+ (R04741, EC 1.1.1.35). Catalysed by 3-hydroxyacyl-CoA dehydrogenase: RF683_07060.
- 3-Oxododecanoyl-CoA <=> Decanoyl-CoA + Acetyl-CoA. Decanoyl-CoA + Acetyl-CoA <=> CoA + 3-Oxododecanoyl-CoA (R04742, EC 2.3.1.16). Catalysed by acetyl-CoA acyltransferase: RF683_07065.
- (S)-Hydroxydecanoyl-CoA <=> 3-Oxodecanoyl-CoA. (S)-Hydroxydecanoyl-CoA + NAD+ <=> 3-Oxodecanoyl-CoA + NADH + H+ (R04743, EC 1.1.1.35). Catalysed by 3-hydroxyacyl-CoA dehydrogenase: RF683_07060.
- 3-Oxodecanoyl-CoA <=> Octanoyl-CoA + Acetyl-CoA. Octanoyl-CoA + Acetyl-CoA <=> CoA + 3-Oxodecanoyl-CoA (R03778, EC 2.3.1.16). Catalysed by acetyl-CoA acyltransferase: RF683_07065.
- (S)-3-Hydroxyoctanoyl-CoA <=> 3-Oxooctanoyl-CoA. (S)-3-Hydroxyoctanoyl-CoA + NAD+ <=> 3-Oxooctanoyl-CoA + NADH + H+ (R04745, EC 1.1.1.35). Catalysed by 3-hydroxyacyl-CoA dehydrogenase: RF683_07060.
- 3-Oxooctanoyl-CoA <=> Hexanoyl-CoA + Acetyl-CoA. Hexanoyl-CoA + Acetyl-CoA <=> CoA + 3-Oxooctanoyl-CoA (R04747, EC 2.3.1.16). Catalysed by acetyl-CoA acyltransferase: RF683_07065.
- (S)-Hydroxyhexanoyl-CoA <=> 3-Oxohexanoyl-CoA. (S)-Hydroxyhexanoyl-CoA + NAD+ <=> 3-Oxohexanoyl-CoA + NADH + H+ (R04748, EC 1.1.1.35). Catalysed by 3-hydroxyacyl-CoA dehydrogenase: RF683_07060.
- 3-Oxohexanoyl-CoA <=> Butanoyl-CoA + Acetyl-CoA. Acetyl-CoA + Butanoyl-CoA <=> CoA + 3-Oxohexanoyl-CoA (R01177, EC 2.3.1.16). Catalysed by acetyl-CoA acyltransferase: RF683_07065.
- (S)-3-Hydroxybutanoyl-CoA <=> Acetoacetyl-CoA. (S)-3-Hydroxybutanoyl-CoA + NAD+ <=> Acetoacetyl-CoA + NADH + H+ (R01975, EC 1.1.1.35). Catalysed by 3-hydroxyacyl-CoA dehydrogenase: RF683_07060.
- Acetoacetyl-CoA <=> Acetyl-CoA. 2 Acetyl-CoA <=> CoA + Acetoacetyl-CoA (R00238, EC 2.3.1.16). Catalysed by acetyl-CoA acyltransferase: RF683_07065.
- Acetyl-CoA <=> Malonyl-CoA. ATP + Acetyl-CoA + HCO3- <=> ADP + Orthophosphate + Malonyl-CoA (R00742, EC 6.4.1.2). Catalysed by acetyl-CoA carboxylase, biotin carboxylase subunit: accC (RF683_00935); acetyl-CoA carboxylase carboxyl transferase subunit beta: accD (RF683_08515); acetyl-CoA carboxylase biotin carboxyl carrier protein: accB (RF683_00940).
- Fumarate <=> (S)-Malate. (S)-Malate <=> Fumarate + H2O (R01082, EC 4.2.1.2). Catalysed by fumarate hydratase, class I: RF683_00255.
- Malonyl-CoA + Acyl-carrier protein <=> Malonyl-[acyl-carrier protein]. Malonyl-CoA + Acyl-carrier protein <=> CoA + Malonyl-[acyl-carrier protein] (R01626, EC 2.3.1.39). Catalysed by [acyl-carrier-protein] S-malonyltransferase: fabD (RF683_01665).
- 3-Oxo-OPC8-CoA <=> OPC6-CoA. OPC6-CoA + Acetyl-CoA <=> CoA + 3-Oxo-OPC8-CoA (R07891, EC 2.3.1.16). Catalysed by acetyl-CoA acyltransferase: RF683_07065.
- 3-Oxo-OPC6-CoA <=> OPC4-CoA. OPC4-CoA + Acetyl-CoA <=> CoA + 3-Oxo-OPC6-CoA (R07895, EC 2.3.1.16). Catalysed by acetyl-CoA acyltransferase: RF683_07065.
- 3-Oxo-OPC4-CoA <=> (+)-7-Isojasmonic acid CoA. (+)-7-Isojasmonic acid CoA + Acetyl-CoA <=> CoA + 3-Oxo-OPC4-CoA (R07899, EC 2.3.1.16). Catalysed by acetyl-CoA acyltransferase: RF683_07065.
- Succinate <=> Succinyl-CoA. ATP + Succinate + CoA <=> ADP + Orthophosphate + Succinyl-CoA (R00405, EC 6.2.1.5). Catalysed by succinyl-CoA synthetase alpha subunit: sucD (RF683_04830); succinyl-CoA synthetase beta subunit: sucC (RF683_05760).
- (2S)-Ethylmalonyl-CoA <=> (2R)-Ethylmalonyl-CoA (R09979, EC 5.1.99.1). Catalysed by methylmalonyl-CoA/ethylmalonyl-CoA epimerase: mce.
- 2-Oxoglutarate <=> L-Glutamate. L-Glutamate + NADP+ + H2O <=> 2-Oxoglutarate + Ammonia + NADPH + H+ (R00248, EC 1.4.1.4). Catalysed by glutamate dehydrogenase (NADP+): gdhA (RF683_00765).
- D-Erythrose 4-phosphate + Glycerone phosphate <=> Sedoheptulose 1,7-bisphosphate. Sedoheptulose 1,7-bisphosphate <=> Glycerone phosphate + D-Erythrose 4-phosphate (R01829, EC 4.1.2.13). Catalysed by fructose-bisphosphate aldolase, class II: fbaA.
- GTP <=> Formamidopyrimidine nucleoside triphosphate. GTP + H2O <=> Formamidopyrimidine nucleoside triphosphate (R00428, EC 3.5.4.16). Catalysed by GTP cyclohydrolase IA: folE (RF683_07080), folE (RF683_08430).
- Formamidopyrimidine nucleoside triphosphate <=> 2,5-Diaminopyrimidine nucleoside triphosphate. Formamidopyrimidine nucleoside triphosphate + H2O <=> 2,5-Diaminopyrimidine nucleoside triphosphate + Formate (R05046, EC 3.5.4.16). Catalysed by GTP cyclohydrolase IA: folE.
- 2,5-Diaminopyrimidine nucleoside triphosphate <=> 2,5-Diamino-6-(5'-triphosphoryl-3',4'-trihydroxy-2'-oxopentyl)-amino-4-oxopyrimidine (R05048, EC 3.5.4.16). Catalysed by GTP cyclohydrolase IA: folE.
- 2,5-Diamino-6-(5'-triphosphoryl-3',4'-trihydroxy-2'-oxopentyl)-amino-4-oxopyrimidine <=> 7,8-Dihydroneopterin 3'-triphosphate. 7,8-Dihydroneopterin 3'-triphosphate + H2O <=> 2,5-Diamino-6-(5'-triphosphoryl-3',4'-trihydroxy-2'-oxopentyl)-amino-4-oxopyrimidine (R04639, EC 3.5.4.16). Catalysed by GTP cyclohydrolase IA: folE.
- 7,8-Dihydroneopterin <=> 6-(Hydroxymethyl)-7,8-dihydropterin. 7,8-Dihydroneopterin <=> Glycolaldehyde + 6-(Hydroxymethyl)-7,8-dihydropterin (R03504, EC 4.1.2.25). Catalysed by 7,8-dihydroneopterin aldolase/epimerase/oxygenase: folB (RF683_10245).
- 6-(Hydroxymethyl)-7,8-dihydropterin <=> Dihydropteroate. 6-(Hydroxymethyl)-7,8-dihydropterin + 4-Aminobenzoate <=> Dihydropteroate + H2O (R03066, EC 2.5.1.15). Catalysed by dihydropteroate synthase: folP (RF683_07010).
- 6-Hydroxymethyl-7,8-dihydropterin diphosphate <=> Dihydropteroate. 6-Hydroxymethyl-7,8-dihydropterin diphosphate + 4-Aminobenzoate <=> Diphosphate + Dihydropteroate (R03067, EC 2.5.1.15). Catalysed by dihydropteroate synthase: folP.
- (R)-Mevalonate <=> (R)-5-Phosphomevalonate. ATP + (R)-Mevalonate <=> ADP + (R)-5-Phosphomevalonate (R02245, EC 2.7.1.36). Catalysed by mevalonate kinase: RF683_01395.
- Isopentenyl diphosphate <=> Dimethylallyl diphosphate (R01123, EC 5.3.3.2). Catalysed by isopentenyl-diphosphate Delta-isomerase: idi (RF683_02720).
- Chorismate <=> Isochorismate (R01717, EC 5.4.4.2). Catalysed by isochorismate synthase: RF683_03330.
- Isochorismate <=> 2-Succinyl-5-enolpyruvyl-6-hydroxy-3-cyclohexene-1-carboxylate. Isochorismate + 2-Oxoglutarate <=> 2-Succinyl-5-enolpyruvyl-6-hydroxy-3-cyclohexene-1-carboxylate + CO2 (R08165, EC 2.2.1.9). Catalysed by 2-succinyl-5-enolpyruvyl-6-hydroxy-3-cyclohexene-1-carboxylate synthase: menD (RF683_03135).
- 2-Succinylbenzoyl-CoA <=> 1,4-Dihydroxy-2-naphthoyl-CoA. 2-Succinylbenzoyl-CoA <=> 1,4-Dihydroxy-2-naphthoyl-CoA + H2O (R07263, EC 4.1.3.36). Catalysed by naphthoate synthase: RF683_04245.
- Glycine <=> L-Serine. 5,10-Methylenetetrahydrofolate + Glycine + H2O <=> Tetrahydrofolate + L-Serine (R00945, EC 2.1.2.1). Catalysed by glycine hydroxymethyltransferase: glyA (RF683_05505).
- UDP-N-acetyl-alpha-D-glucosamine <=> UDP-3-O-(3-hydroxytetradecanoyl)-N-acetylglucosamine. (3R)-3-Hydroxytetradecanoyl-[acyl-carrier protein] + UDP-N-acetyl-alpha-D-glucosamine <=> Acyl-carrier protein + UDP-3-O-(3-hydroxytetradecanoyl)-N-acetylglucosamine (R04567, EC 2.3.1.129). Catalysed by UDP-N-acetylglucosamine acyltransferase: lpxA (RF683_04845).
- UDP-3-O-(3-hydroxytetradecanoyl)-N-acetylglucosamine <=> UDP-3-O-(3-hydroxytetradecanoyl)-D-glucosamine. UDP-3-O-(3-hydroxytetradecanoyl)-N-acetylglucosamine + H2O <=> UDP-3-O-(3-hydroxytetradecanoyl)-D-glucosamine + Acetate (R04587, EC 3.5.1.108). Catalysed by UDP-3-O-[3-hydroxymyristoyl] N-acetylglucosamine deacetylase / 3-hydroxyacyl-[acyl-carrier-protein] dehydratase: RF683_04850.
- UDP-2,3-bis(3-hydroxytetradecanoyl)glucosamine + Lipid X <=> Lipid A disaccharide. UDP-2,3-bis(3-hydroxytetradecanoyl)glucosamine + Lipid X <=> UDP + Lipid A disaccharide (R04606, EC 2.4.1.182). Catalysed by lipid-A-disaccharide synthase: lpxB (RF683_09325).
- Lipid A disaccharide <=> 2,3,2'3'-Tetrakis(3-hydroxytetradecanoyl)-D-glucosaminyl-1,6-beta-D-glucosamine 1,4'-bisphosphate. ATP + Lipid A disaccharide <=> ADP + 2,3,2'3'-Tetrakis(3-hydroxytetradecanoyl)-D-glucosaminyl-1,6-beta-D-glucosamine 1,4'-bisphosphate (R04657, EC 2.7.1.130). Catalysed by tetraacyldisaccharide 4'-kinase: lpxK (RF683_02555).
- alpha-D-Glucose 6-phosphate <=> beta-D-Glucose 6-phosphate (R02739, EC 5.3.1.9). Catalysed by glucose-6-phosphate isomerase: pgi.
- Malonyl-[acp] methyl ester <=> 3-Ketoglutaryl-[acp] methyl ester. Malonyl-[acp] methyl ester + Malonyl-[acyl-carrier protein] <=> 3-Ketoglutaryl-[acp] methyl ester + CO2 + Acyl-carrier protein (R10115, EC 2.3.1.179). Catalysed by 3-oxoacyl-[acyl-carrier-protein] synthase II: fabF.
- 3-Ketoglutaryl-[acp] methyl ester <=> 3-Hydroxyglutaryl-[acp] methyl ester. 3-Ketoglutaryl-[acp] methyl ester + NADPH + H+ <=> 3-Hydroxyglutaryl-[acp] methyl ester + NADP+ (R10116, EC 1.1.1.100). Catalysed by 3-oxoacyl-[acyl-carrier protein] reductase: fabG.
- Glutaryl-[acp] methyl ester <=> 3-Ketopimeloyl-[acp] methyl ester. Glutaryl-[acp] methyl ester + Malonyl-[acyl-carrier protein] <=> 3-Ketopimeloyl-[acp] methyl ester + CO2 + Acyl-carrier protein (R10119, EC 2.3.1.179). Catalysed by 3-oxoacyl-[acyl-carrier-protein] synthase II: fabF.
- 3-Ketopimeloyl-[acp] methyl ester <=> 3-Hydroxypimeloyl-[acp] methyl ester. 3-Ketopimeloyl-[acp] methyl ester + NADPH + H+ <=> 3-Hydroxypimeloyl-[acp] methyl ester + NADP+ (R10120, EC 1.1.1.100). Catalysed by 3-oxoacyl-[acyl-carrier protein] reductase: fabG.
- GTP <=> 2,5-Diamino-6-(5-phospho-D-ribosylamino)pyrimidin-4(3H)-one. GTP + 4 H2O <=> Formate + 2,5-Diamino-6-(5-phospho-D-ribosylamino)pyrimidin-4(3H)-one + 2 Orthophosphate (R00425, EC 3.5.4.25). Catalysed by 3,4-dihydroxy 2-butanone 4-phosphate synthase / GTP cyclohydrolase II: ribB (RF683_04015).
- 2,5-Diamino-6-(5-phospho-D-ribosylamino)pyrimidin-4(3H)-one <=> 5-Amino-6-(5'-phosphoribosylamino)uracil. 2,5-Diamino-6-(5-phospho-D-ribosylamino)pyrimidin-4(3H)-one + H2O <=> 5-Amino-6-(5'-phosphoribosylamino)uracil + Ammonia (R03459, EC 3.5.4.26). Catalysed by diaminohydroxyphosphoribosylaminopyrimidine deaminase / 5-amino-6-(5-phosphoribosylamino)uracil reductase: ribD (RF683_07535).
- 5-Amino-6-(5'-phosphoribosylamino)uracil <=> 5-Amino-6-(5'-phospho-D-ribitylamino)uracil. 5-Amino-6-(5'-phospho-D-ribitylamino)uracil + NADP+ <=> 5-Amino-6-(5'-phosphoribosylamino)uracil + NADPH + H+ (R03458, EC 1.1.1.193). Catalysed by diaminohydroxyphosphoribosylaminopyrimidine deaminase / 5-amino-6-(5-phosphoribosylamino)uracil reductase: ribD.
- D-Ribulose 5-phosphate <=> L-3,4-Dihydroxybutan-2-one 4-phosphate. D-Ribulose 5-phosphate <=> L-3,4-Dihydroxybutan-2-one 4-phosphate + Formate (R07281, EC 4.1.99.12). Catalysed by 3,4-dihydroxy 2-butanone 4-phosphate synthase / GTP cyclohydrolase II: ribB.
- 5-Amino-6-(1-D-ribitylamino)uracil + L-3,4-Dihydroxybutan-2-one 4-phosphate <=> 6,7-Dimethyl-8-(D-ribityl)lumazine. 5-Amino-6-(1-D-ribitylamino)uracil + L-3,4-Dihydroxybutan-2-one 4-phosphate <=> 6,7-Dimethyl-8-(D-ribityl)lumazine + 2 H2O + Orthophosphate (R04457, EC 2.5.1.78). Catalysed by 6,7-dimethyl-8-ribityllumazine synthase: ribH (RF683_02665).
- Thiamin monophosphate <=> Thiamin diphosphate. ATP + Thiamin monophosphate <=> ADP + Thiamin diphosphate (R00617, EC 2.7.4.16). Catalysed by thiamine-monophosphate kinase: thiL (RF683_00515).
- 1,4-Dihydroxy-2-naphthoate + all-trans-Polyprenyl diphosphate <=> Demethylmenaquinol. all-trans-Polyprenyl diphosphate + 1,4-Dihydroxy-2-naphthoate <=> Demethylmenaquinol + Diphosphate + CO2 (R10757, EC 2.5.1.74). Catalysed by 1,4-dihydroxy-2-naphthoate polyprenyltransferase: menA (RF683_04250).
- Demethylmenaquinol <=> Menaquinol. Demethylmenaquinol + S-Adenosyl-L-methionine <=> Menaquinol + S-Adenosyl-L-homocysteine (R09736, EC 2.1.1.163). Catalysed by demethylmenaquinone methyltransferase / 2-methoxy-6-polyprenyl-1,4-benzoquinol methylase: ubiE (RF683_08540).
- 2-Methoxy-6-all-trans-polyprenyl-1,4-benzoquinol <=> 5-Methoxy-2-methyl-3-(all-trans-polyprenyl)benzene-1,4-diol. S-Adenosyl-L-methionine + 2-Methoxy-6-all-trans-polyprenyl-1,4-benzoquinol <=> S-Adenosyl-L-homocysteine + 5-Methoxy-2-methyl-3-(all-trans-polyprenyl)benzene-1,4-diol (R09737, EC 2.1.1.201). Catalysed by demethylmenaquinone methyltransferase / 2-methoxy-6-polyprenyl-1,4-benzoquinol methylase: ubiE.
- L-Cystathionine <=> L-Homocysteine. L-Cystathionine + H2O <=> L-Homocysteine + Ammonia + Pyruvate (R01286, EC 4.4.1.13). Catalysed by cysteine-S-conjugate beta-lyase: RF683_09815.
- L-Homocysteine <=> L-Methionine. 5-Methyltetrahydrofolate + L-Homocysteine <=> Tetrahydrofolate + L-Methionine (R00946, EC 2.1.1.13). Catalysed by 5-methyltetrahydrofolate--homocysteine methyltransferase: metH (RF683_08480).
- Phenylacetyl-CoA <=> 2-(1,2-Epoxy-1,2-dihydrophenyl)acetyl-CoA. Phenylacetyl-CoA + Oxygen + NADPH + H+ <=> 2-(1,2-Epoxy-1,2-dihydrophenyl)acetyl-CoA + H2O + NADP+ (R09838, EC 1.14.13.149). Catalysed by ring-1,2-phenylacetyl-CoA epoxidase subunit PaaE: RF683_00180.
- (3S)-3-Hydroxyadipyl-CoA <=> 3-Oxoadipyl-CoA. (3S)-3-Hydroxyadipyl-CoA + NAD+ <=> 3-Oxoadipyl-CoA + NADH + H+ (R06941, EC 1.1.1.157). Catalysed by 3-hydroxybutyryl-CoA dehydrogenase: RF683_05790.
- 3-Oxoadipyl-CoA <=> Succinyl-CoA. Succinyl-CoA + Acetyl-CoA <=> CoA + 3-Oxoadipyl-CoA (R00829, EC 2.3.1.16). Catalysed by acetyl-CoA acyltransferase: RF683_07065.
- 3,4-Dihydroxy-L-phenylalanine <=> 4,5-seco-Dopa. 3,4-Dihydroxy-L-phenylalanine + Oxygen <=> 4,5-seco-Dopa (R08836, EC 1.13.11.-). Catalysed by 4,5-DOPA dioxygenase extradiol: ygiD (RF683_07315).
- Coproporphyrin III <=> Fe-coproporphyrin III. Fe-coproporphyrin III + 2 H+ <=> Coproporphyrin III + Fe2+ (R11329, EC 4.99.1.9). Catalysed by protoporphyrin/coproporphyrin ferrochelatase: hemH.
- L-Leucine <=> 4-Methyl-2-oxopentanoate. L-Leucine + 2-Oxoglutarate <=> 4-Methyl-2-oxopentanoate + L-Glutamate (R01090, EC 2.6.1.42). Catalysed by branched-chain amino acid aminotransferase: RF683_04165.
- Enzyme N6-(dihydrolipoyl)lysine <=> Enzyme N6-(lipoyl)lysine. Enzyme N6-(dihydrolipoyl)lysine + NAD+ <=> Enzyme N6-(lipoyl)lysine + NADH + H+ (R07618, EC 1.8.1.4). Catalysed by dihydrolipoyl dehydrogenase: lpdA.
- D-Mannose 6-phosphate <=> D-Mannose 1-phosphate (R01818, EC 5.4.2.8). Catalysed by phosphomannomutase: glmM (RF683_05155).
- Pantetheine 4'-phosphate <=> Dephospho-CoA. ATP + Pantetheine 4'-phosphate <=> Diphosphate + Dephospho-CoA (R03035, EC 2.7.7.3). Catalysed by pantetheine-phosphate adenylyltransferase: coaD (RF683_04295).
- 2-Dehydro-3-deoxy-D-arabino-heptonate 7-phosphate <=> 3-Dehydroquinate. 2-Dehydro-3-deoxy-D-arabino-heptonate 7-phosphate <=> 3-Dehydroquinate + Orthophosphate (R03083, EC 4.2.3.4). Catalysed by 3-dehydroquinate synthase: aroB (RF683_04650).
- Shikimate 3-phosphate <=> 5-O-(1-Carboxyvinyl)-3-phosphoshikimate. Phosphoenolpyruvate + Shikimate 3-phosphate <=> Orthophosphate + 5-O-(1-Carboxyvinyl)-3-phosphoshikimate (R03460, EC 2.5.1.19). Catalysed by 3-phosphoshikimate 1-carboxyvinyltransferase: aroA (RF683_08390).
- 5-O-(1-Carboxyvinyl)-3-phosphoshikimate <=> Chorismate. 5-O-(1-Carboxyvinyl)-3-phosphoshikimate <=> Chorismate + Orthophosphate (R01714, EC 4.2.3.5). Catalysed by chorismate synthase: aroC (RF683_04915).
- Acetate <=> Acetyl-CoA. ATP + Acetate + CoA <=> AMP + Diphosphate + Acetyl-CoA (R00235, EC 6.2.1.1). Catalysed by acetyl-CoA synthetase: acs (RF683_04755).
- 5,10-Methylenetetrahydrofolate <=> 5-Methyltetrahydrofolate. 5-Methyltetrahydrofolate + NAD+ <=> 5,10-Methylenetetrahydrofolate + NADH + H+ (R07168, EC 1.5.1.54). Catalysed by methylenetetrahydrofolate reductase (NADH): metF (RF683_08475).
- 2-Oxo-3-hydroxy-4-phosphobutanoate <=> O-Phospho-4-hydroxy-L-threonine. O-Phospho-4-hydroxy-L-threonine + 2-Oxoglutarate <=> 2-Oxo-3-hydroxy-4-phosphobutanoate + L-Glutamate (R05085, EC 2.6.1.52). Catalysed by phosphoserine aminotransferase: serC (RF683_06370).
- 3-Amino-2-oxopropyl phosphate <=> Pyridoxine phosphate. 3-Amino-2-oxopropyl phosphate + 1-Deoxy-D-xylulose 5-phosphate <=> Pyridoxine phosphate + Orthophosphate + 2 H2O (R05838, EC 2.6.99.2). Catalysed by pyridoxine 5-phosphate synthase: RF683_08950.
- Pyridoxine phosphate <=> Pyridoxal phosphate. Pyridoxine phosphate + Oxygen <=> Hydrogen peroxide + Pyridoxal phosphate (R00278, EC 1.4.3.5). Catalysed by pyridoxamine 5'-phosphate oxidase: pdxH (RF683_05000).
- (R)-5-Diphosphomevalonate <=> Isopentenyl diphosphate. ATP + (R)-5-Diphosphomevalonate <=> ADP + Orthophosphate + Isopentenyl diphosphate + CO2 (R01121, EC 4.1.1.33). Catalysed by diphosphomevalonate decarboxylase: mvaD (RF683_01390).
- IMP <=> Inosine. IMP + H2O <=> Inosine + Orthophosphate (R01126, EC 3.1.3.5). Catalysed by 5'/3'-nucleotidase: surE (RF683_08705).
- AMP <=> Adenosine. AMP + H2O <=> Adenosine + Orthophosphate (R00183, EC 3.1.3.5). Catalysed by 5'/3'-nucleotidase: surE.
- Thiamin monophosphate <=> Thiamine. Thiamin monophosphate + H2O <=> Thiamine + Orthophosphate (R02135, EC 3.1.3.100). Catalysed by ribosome biogenesis GTPase / thiamine phosphate phosphatase: rsgA (RF683_08415).
- L-Glutamine <=> Carbamoyl phosphate. 2 ATP + L-Glutamine + HCO3- + H2O <=> 2 ADP + Orthophosphate + L-Glutamate + Carbamoyl phosphate (R00575, EC 6.3.5.5). Catalysed by carbamoyl-phosphate synthase large subunit: carB (RF683_03600); carbamoyl-phosphate synthase small subunit: carA (RF683_08065).
- N-Carbamoyl-L-aspartate <=> (S)-Dihydroorotate. (S)-Dihydroorotate + H2O <=> N-Carbamoyl-L-aspartate (R01993, EC 3.5.2.3). Catalysed by dihydroorotase: RF683_00680.
- Orotate + 5-Phospho-alpha-D-ribose 1-diphosphate <=> Orotidine 5'-phosphate. Orotidine 5'-phosphate + Diphosphate <=> Orotate + 5-Phospho-alpha-D-ribose 1-diphosphate (R01870, EC 2.4.2.10). Catalysed by orotate phosphoribosyltransferase: pyrE (RF683_04275).
- Orotidine 5'-phosphate <=> UMP. Orotidine 5'-phosphate <=> UMP + CO2 (R00965, EC 4.1.1.23). Catalysed by orotidine-5'-phosphate decarboxylase: pyrF (RF683_06120).
- L-Histidine <=> Urocanate. L-Histidine <=> Urocanate + Ammonia (R01168, EC 4.3.1.3). Catalysed by histidine ammonia-lyase: hutH (RF683_06840).
- 4-Imidazolone-5-propanoate <=> N-Formimino-L-glutamate. 4-Imidazolone-5-propanoate + H2O <=> N-Formimino-L-glutamate (R02288, EC 3.5.2.7). Catalysed by imidazolonepropionase: hutI (RF683_06785).
- L-Threonine <=> 2-Oxobutanoate. L-Threonine <=> 2-Oxobutanoate + Ammonia (R00996, EC 4.3.1.19). Catalysed by threonine dehydratase: ilvA (RF683_05370).
- dUTP <=> dUMP. dUTP + H2O <=> dUMP + Diphosphate (R02100, EC 3.6.1.23). Catalysed by dUTP diphosphatase: dut (RF683_01070).
- dTDP <=> dTTP. ATP + dTDP <=> ADP + dTTP (R02093, EC 2.7.4.6). Catalysed by nucleoside-diphosphate kinase: RF683_03405.
- Ammonia <=> L-Glutamine. ATP + L-Glutamate + Ammonia <=> ADP + Orthophosphate + L-Glutamine (R00253, EC 6.3.1.2). Catalysed by glutamine synthetase: RF683_04375.
- Homogentisate <=> 4-Maleylacetoacetate. Homogentisate + Oxygen <=> 4-Maleylacetoacetate (R02519, EC 1.13.11.5). Catalysed by homogentisate 1,2-dioxygenase: RF683_00305.
- 4-Fumarylacetoacetate <=> Acetoacetate + Fumarate. Acetoacetate + Fumarate <=> 4-Fumarylacetoacetate + H2O (R01364, EC 3.7.1.2). Catalysed by fumarylacetoacetase: fahA (RF683_05500).
- Dephospho-CoA <=> CoA. ATP + Dephospho-CoA <=> ADP + CoA (R00130, EC 2.7.1.24). Catalysed by dephospho-CoA kinase: coaE (RF683_06535).
- L-Serine <=> Pyruvate. L-Serine <=> Pyruvate + Ammonia (R00220, EC 4.3.1.19). Catalysed by threonine dehydratase: ilvA.
- 8-Amino-7-(carboxyamino)nonanoate <=> Dethiobiotin. 8-Amino-7-(carboxyamino)nonanoate + ATP <=> Dethiobiotin + ADP + Orthophosphate (R12934, EC 6.3.3.3). Catalysed by dethiobiotin synthetase: bioD.
- Agmatine <=> Putrescine. Agmatine + H2O <=> Putrescine + Urea (R01157, EC 3.5.3.11). Catalysed by agmatinase: RF683_08040.
- UDP-alpha-D-galactose <=> UDP-glucose. UDP-glucose <=> UDP-alpha-D-galactose (R00291, EC 5.1.3.2). Catalysed by UDP-glucose 4-epimerase: galE (RF683_01655).
- L-Ornithine <=> L-Glutamate 5-semialdehyde. L-Ornithine + 2-Oxoglutarate <=> L-Glutamate 5-semialdehyde + L-Glutamate (R00667, EC 2.6.1.13). Catalysed by ornithine--oxo-acid transaminase: rocD (RF683_07865).
- GMP <=> Guanosine. GMP + H2O <=> Guanosine + Orthophosphate (R01227, EC 3.1.3.5). Catalysed by 5'/3'-nucleotidase: surE.
- dTDP-4-oxo-6-deoxy-D-glucose <=> dTDP-4-amino-4,6-dideoxy-D-galactose. dTDP-4-amino-4,6-dideoxy-D-galactose + 2-Oxoglutarate <=> dTDP-4-oxo-6-deoxy-D-glucose + L-Glutamate (R04438, EC 2.6.1.59). Catalysed by dTDP-4-amino-4,6-dideoxygalactose transaminase: rffA (RF683_00090).
- 3-Phosphonooxypyruvate <=> O-Phospho-L-serine. O-Phospho-L-serine + 2-Oxoglutarate <=> 3-Phosphonooxypyruvate + L-Glutamate (R04173, EC 2.6.1.52). Catalysed by phosphoserine aminotransferase: serC.
